Reactions with no subsystem in Burkholderia pseudomallei (strain K96243) (part 7 of 7)
Subsystem of Path2Models BMID000000140700, a genome-scale metabolic model of Burkholderia pseudomallei (strain K96243). It holds 877 reactions and 701 genes.

737. MNXR63859_i, EC 3.1.11.5
   double-stranded DNA <=> a 5'-phosphooligonucleotide  (intracellular)
   Genes: MetaCyc_GJNI_1306_MONOMER or MetaCyc_GJNI_1307_MONOMER or MetaCyc_GJNI_1308_MONOMER

738. R07408, EC 1.4.3.10, 1.5.99.6, 2.6.1.82
   1-pyrroline + H2O <=> 4-ammoniobutanal  (intracellular)

739. MNXR24195_i, EC 1.-.-.-
   2 H(+) + N-ethylmaleimide <=> N-ethylsuccinimide  (intracellular)
   Genes: MetaCyc_GJNI_4432_MONOMER

740. MNXR61951_i, EC 2.4.1.-
   H(+) + dTDP + alpha-D-FucNAc4-(1->4)-beta-D-ManNAcA-(1->4)-D-GlcNAc-undecaprenyl diphosphate <=> beta-D-ManNAcA-(1->4)-alpha-D-GlcNAc-1-diphospho-ditrans,octacis-undecaprenol + dTDP-4-acetamido-4,6-dideoxy-D-galactose  (intracellular)

741. MNXR61487_i, EC 2.1.1.63
   a DNA containing 6-O-methylguanine + peptidyl-cysteine <=> DNA (without 6-O-methylguanine) + a protein-S-methyl-L-cysteine  (intracellular)
   Genes: MetaCyc_GJNI_101_MONOMER or MetaCyc_GJNI_876_MONOMER

742. MNXR24228_i, EC 3.5.1.28
   GlcNAc-1,6-anhMurNAc-L-Ala-γ-D-Glu-DAP-D-Ala + H2O <=> N-acetyl-β-D-glucosamine(anhydrous)-N-acetylmuramate + L-alanyl-gamma-D-glutamyl-meso-diaminopimelate-D-alanine  (intracellular)
   Genes: MetaCyc_GJNI_5058_MONOMER or MetaCyc_GJNI_5414_MONOMER or MetaCyc_GJNI_1910_MONOMER or MetaCyc_GJNI_3070_MONOMER or MetaCyc_GJNI_873_MONOMER

743. MNXR63890_i, EC 3.2.1.52
   N-acetyl-beta-D-glucosamine + 1,6-anhydro-N-acetyl-beta-muramate <=> N-acetyl-β-D-glucosamine(anhydrous)-N-acetylmuramate + H2O  (intracellular)
   Genes: MetaCyc_GJNI_2483_MONOMER

744. MNXR63919_i
   3-trans,5-cis-tetradecadienoyl-CoA <=> 2-trans,5-cis-tetradecadienoyl-CoA  (intracellular)

745. MNXR24269_i
   H2O + 2-trans,5-cis-tetradecadienoyl-CoA <=> 3-hydroxy-5-cis-tetradecenoyl-CoA  (intracellular)
   Genes: MetaCyc_GJNI_4172_MONOMER or MetaCyc_GJNI_4262_MONOMER or MetaCyc_GJNI_5531_MONOMER or MetaCyc_GJNI_5610_MONOMER or MetaCyc_GJNI_426_MONOMER

746. MNXR20037_i, EC 5.3.3.14
   a cis-Δ3-decenoyl-[acp] <=> a trans-Δ2-decenoyl-[acp]  (intracellular)

747. MNXR56026_i, EC 6.3.2.-
   H(+) + UDP-N-acetylmuramoyl-L-alanyl-D-gamma-glutamyl-meso-2,6-diaminoheptanedioate(4-) + ADP + phosphate <=> ATP + UDP-N-acetyl-alpha-D-muramate + L-Ala-D-Glu-meso-A2pm  (intracellular)
   Genes: MetaCyc_GJNI_3056_MONOMER

748. MNXR24324_i, EC 3.1.13.1
   AMP + RNase II substrate with no poly-A tail <=> RNase II poly-A substrate mRNA  (intracellular)
   Genes: MetaCyc_GJNI_4177_MONOMER or MetaCyc_GJNI_5248_MONOMER or MetaCyc_GJNI_1177_MONOMER or MetaCyc_GJNI_1912_MONOMER or MetaCyc_GJNI_3054_MONOMER

749. MNXR37417_i, EC 2.7.1.4
   H(+) + ADP + beta-D-fructofuranose 6-phosphate(2-) <=> keto-D-fructose + ATP  (intracellular)
   Genes: MetaCyc_GJNI_840_MONOMER

750. MNXR49853_i, EC 3.4.-.-
   H2O + peptidoglycan D-alanyl-DAP crosslink <=> peptidoglycan tetrapeptide, glycan chain 1 + peptidoglycan tetrapeptide, glycan chain 2  (intracellular)
   Genes: MetaCyc_GJNI_1073_MONOMER

751. MNXR20567_i, EC 2.7.1.59
   H(+) + N-acetyl-D-glucosamine 6-phosphate + ADP <=> N-acetyl-beta-D-glucosamine + ATP  (intracellular)

752. MNXR20822_i, EC 2.3.1.-
   a (R)-3-hydroxycerotoyl-[acp] <=> a trans-hexacos-2-enoyl-[acp] + H2O  (intracellular)

753. MNXR62919_i, EC 3.1.3.27
   H2O + phosphatidylglycerophosphate (1-octadecenoyl(9Z), 2-palmitoyl) <=> phosphate + 1-18:1-2-16:0-phosphatidylglycerol  (intracellular)
   Genes: MetaCyc_GJNI_3038_MONOMER

754. MNXR63669_i, EC 2.4.1.25
   limit dextrin <=> a limit dextrin with short branches  (intracellular)
   Genes: MetaCyc_GJNI_2123_MONOMER

755. MNXR19762_i, EC 3.2.1.33
   beta-D-glucose + a debranched limit dextrin <=> a limit dextrin with short branches + H2O  (intracellular)

756. MNXR63884_i, EC 3.2.1.33
   H2O + limit dextrin <=> alpha-maltotetraose + a debranched limit dextrin  (intracellular)
   Genes: MetaCyc_GJNI_2121_MONOMER

757. MNXR37839_i, EC 2.4.1.1
   alpha-D-glucose 1-phosphate(2-) <=> a debranched limit dextrin + phosphate  (intracellular)
   Genes: MetaCyc_GJNI_539_MONOMER

758. MNXR39730_i, EC 2.4.1.25
   beta-D-glucose + alpha-maltotetraose <=> alpha-maltotriose + beta-maltose  (intracellular)
   Genes: MetaCyc_GJNI_2123_MONOMER

759. MNXR39720_i, EC 3.2.1.20
   H2O + alpha-maltotriose <=> beta-maltose + alpha-D-glucose  (intracellular)

760. MNXR36980_i, EC 5.4.99.16
   alpha,alpha-trehalose <=> beta-maltose  (intracellular)
   Genes: MetaCyc_GJNI_2119_MONOMER

761. MNXR13851_i, EC 3.2.1.28
   beta-D-glucose + alpha-D-glucose <=> alpha,alpha-trehalose + H2O  (intracellular)
   Genes: MetaCyc_GJNI_4222_MONOMER

762. MNXR63785_i
   H(+) + UDP + alpha,alpha-trehalose <=> D-glucopyranose + UDP-D-glucose(2-)  (intracellular)
   Genes: MetaCyc_GJNI_2119_MONOMER

763. D-Glucose-1-phosphate phosphohydrolase, EC 3.1.3.10
   H2O + alpha-D-glucose 1-phosphate(2-) <=> D-glucopyranose + phosphate  (intracellular)

764. MNXR63881_i, EC 2.4.1.58
   H(+) + UDP + galactosyl-(glucosyl)3-(heptosyl)3-Kdo2-lipid A-bisphosphate <=> UDP-D-glucose(2-) + galactosyl-(glucosyl)2-(heptosyl)3-Kdo2-lipid A-bisphosphate  (intracellular)

765. MNXR63880_i, EC 2.4.1.73
   H(+) + UDP + galactosyl-(glucosyl)2-(heptosyl)3-Kdo2-lipid A-bisphosphate <=> UDP-D-glucose(2-) + galactosyl-glucosyl-(heptosyl)3-Kdo2-lipid A-bisphosphate  (intracellular)

766. MNXR63879_i, EC 2.4.1.44
   H(+) + UDP + galactosyl-glucosyl-(heptosyl)3-Kdo2-lipid A-bisphosphate <=> UDP-alpha-D-galactose + glucosyl-(heptosyl)3-Kdo2-lipid A-bisphosphate  (intracellular)

767. MNXR37957_i, EC 2.7.1.-
   H(+) + ADP + glucosyl-(heptosyl)3-Kdo2-lipid A-bisphosphate <=> ATP + glucosyl-(heptosyl)3-Kdo2-lipid A-phosphate  (intracellular)

768. MNXR37956_i, EC 2.4.-.-
   H(+) + ADP + glucosyl-(heptosyl)3-Kdo2-lipid A-phosphate <=> ADP-L-glycero-beta-D-manno-heptose + glucosyl-(heptosyl)2-Kdo2-lipid A-phosphate  (intracellular)

769. MNXR37955_i, EC 2.7.1.-
   H(+) + ADP + glucosyl-(heptosyl)2-Kdo2-lipid A-phosphate <=> ATP + glucosyl-(heptosyl)2-Kdo2-lipid A  (intracellular)

770. MNXR63878_i, EC 2.4.1.-
   H(+) + UDP + glucosyl-(heptosyl)2-Kdo2-lipid A <=> UDP-D-glucose(2-) + (heptosyl)2-Kdo2-lipid A  (intracellular)

771. MNXR37951_i, EC 2.-.-.-
   H(+) + ADP + (heptosyl)2-Kdo2-lipid A <=> ADP-L-glycero-beta-D-manno-heptose + heptosyl-Kdo2-lipid A  (intracellular)
   Genes: MetaCyc_GJNI_805_MONOMER

772. MNXR37961_i, EC 2.4.-.-
   H(+) + ADP + lipid A-core <=> ADP-L-glycero-beta-D-manno-heptose + galactosyl-(glucosyl)3-(heptosyl)3-Kdo2-lipid A-bisphosphate  (intracellular)

773. MNXR37953_i, EC 2.4.-.-
   2 H(+) + ADP-L-glycero-beta-D-manno-heptose + Kdo2-lipid A(6-) <=> ADP + heptosyl-Kdo2-lipid A  (intracellular)
   Genes: MetaCyc_GJNI_2663_MONOMER or MetaCyc_GJNI_2738_MONOMER

774. MNXR24189_i
   H(+) + heptosyl-Kdo2-lipid IVA + ADP <=> (KDO)2-lipid IVA + ADP-L-glycero-beta-D-manno-heptose  (intracellular)
   Genes: MetaCyc_GJNI_2663_MONOMER or MetaCyc_GJNI_2738_MONOMER

775. MNXR61899_i, EC 2.4.1.12
   cellulose + UDP <=> cellulose + UDP-D-glucose(2-)  (intracellular)
   Genes: MetaCyc_GJNI_5151_MONOMER or MetaCyc_GJNI_5145_MONOMER

776. MNXR49662_i, EC 3.2.1.4
   cellodextrin <=> cellulose + H2O  (intracellular)
   Genes: MetaCyc_GJNI_5150_MONOMER

777. alpha,alpha-trehalose:phosphate alpha-D-glucosyltransferase, EC 2.4.1.231
   alpha,alpha-trehalose + phosphate <=> alpha-D-glucose 1-phosphate(2-) + alpha-D-glucose  (intracellular)
   Genes: MetaCyc_GJNI_2119_MONOMER

778. MNXR63885_i, EC 2.4.1.1
   phosphate + alpha-D-glucose <=> alpha-D-glucose 1-phosphate(2-) + alpha-D-glucose  (intracellular)
   Genes: MetaCyc_GJNI_539_MONOMER

779. MNXR61970_i, EC 2.4.1.18
   alpha-D-glucose <=> glycogen  (intracellular)
   Genes: MetaCyc_GJNI_2120_MONOMER

780. MNXR37145_i, EC 2.4.1.1
   alpha-maltotetraose + alpha-D-glucose 1-phosphate(2-) <=> glycogen + phosphate  (intracellular)
   Genes: MetaCyc_GJNI_539_MONOMER

781. MNXR61973_i, EC 2.4.1.1
   limit dextrin + alpha-D-glucose 1-phosphate(2-) <=> glycogen + phosphate  (intracellular)
   Genes: MetaCyc_GJNI_539_MONOMER

782. MNXR22897_i, EC 2.4.1.18
   glycogen <=> a glucosylated glycogenin  (intracellular)

783. MNXR63373_i, EC 2.4.1.18
   alpha-D-glucose <=> starch  (intracellular)
   Genes: MetaCyc_GJNI_2120_MONOMER

784. 1,4-alpha-D-Glucan:orthophosphate alpha-D-glucosyltransferase, EC 2.4.1.1
   linear maltodextrin + phosphate <=> linear maltodextrin + alpha-D-glucose 1-phosphate(2-)  (intracellular)
   Genes: MetaCyc_GJNI_539_MONOMER

785. MNXR39737_i, EC 2.4.1.1
   alpha-maltotriose + alpha-D-glucose 1-phosphate(2-) <=> alpha-maltotetraose + phosphate  (intracellular)
   Genes: MetaCyc_GJNI_539_MONOMER

786. MNXR37560_i, EC 2.4.1.1
   a linear malto-oligosaccharide + phosphate <=> a linear malto-oligosaccharide + alpha-D-glucose 1-phosphate(2-)  (intracellular)
   Genes: MetaCyc_GJNI_539_MONOMER

787. MNXR37629_i, EC 2.4.1.1
   a long-linear glucan + phosphate <=> a long-linear glucan + alpha-D-glucose 1-phosphate(2-)  (intracellular)
   Genes: MetaCyc_GJNI_539_MONOMER

788. MNXR37313_i
   beta-D-glucose 1-phosphate(2-) <=> alpha-D-glucose 1-phosphate(2-)  (intracellular)

789. ATP:1,6-anhydro-N-acetylmuramate 6-phosphotransferase, EC 2.7.1.170
   H2O + 1,6-anhydro-N-acetyl-beta-muramate + ATP <=> H(+) + N-acetyl-beta-muramate 6-phosphate + ADP  (intracellular)
   Genes: MetaCyc_GJNI_2981_MONOMER

790. MNXR11325_i, EC 2.7.8.26
   H(+) + GMP(3-) + adenosylcobalamin 5'-phosphate <=> adenosylcobinamide-GDP + alpha-ribazole 5'-phosphate(2-)  (intracellular)
   Genes: MetaCyc_GJNI_999_MONOMER

791. (S)-4-Hydroxymandelate racemase, EC 5.1.2.2
   (S)-4-hydroxymandelate <=> (R)-4-hydroxymandelate  (intracellular)
   Genes: MetaCyc_GJNI_5045_MONOMER or MetaCyc_GJNI_5651_MONOMER or MetaCyc_GJNI_738_MONOMER

792. 3-Hydroxy-2-methylpropanoyl-CoA hydrolase, EC 3.1.2.4
   H(+) + CoA + 3-hydroxy-2-isobutyrate <=> 3-hydroxy-2-methylpropanoyl-CoA(4-) + H2O  (intracellular)
   Genes: MetaCyc_GJNI_4172_MONOMER

793. MNXR62029_i, EC 4.2.1.17
   H2O + methylacrylyl-CoA <=> 3-hydroxy-2-methylpropanoyl-CoA(4-)  (intracellular)
   Genes: MetaCyc_GJNI_4172_MONOMER or MetaCyc_GJNI_4262_MONOMER or MetaCyc_GJNI_5531_MONOMER or MetaCyc_GJNI_5610_MONOMER or MetaCyc_GJNI_426_MONOMER or MetaCyc_GJNI_4171_MONOMER or MetaCyc_GJNI_4332_MONOMER or MetaCyc_GJNI_4555_MONOMER or MetaCyc_GJNI_5012_MONOMER or MetaCyc_GJNI_398_MONOMER or MetaCyc_GJNI_664_MONOMER or MetaCyc_GJNI_1256_MONOMER or MetaCyc_GJNI_1897_MONOMER or MetaCyc_GJNI_3124_MONOMER or MetaCyc_GJNI_3127_MONOMER

794. MNXR62415_i, EC 3.2.1.52
   H2O + an N-acetyl-D-galactosalaminyl-[glycoprotein] <=> Polysaccharide + N-acetyl-beta-D-galactosamine  (intracellular)
   Genes: MetaCyc_GJNI_2483_MONOMER

795. Choline sulfate sulfohydrolase, EC 3.1.6.6
   H(+) + sulfate + choline <=> choline sulfate + H2O  (intracellular)
   Genes: MetaCyc_GJNI_4110_MONOMER

796. MNXR62645_i, EC 3.2.1.52
   H2O + beta-D-GlcpNAc-(1->4)-beta-D-GlcpNAc-(1->4)-beta-D-GlcpNAc <=> N-acetyl-D-glucosamine + N,N'-diacetylchitobiose  (intracellular)
   Genes: MetaCyc_GJNI_2483_MONOMER

797. D-glycero-beta-D-manno-heptose-7-phosphate aldose-ketose-isomerase, EC 5.3.1.28
   sedoheptulose 7-phosphate(2-) <=> D-glycero-D-manno-heptose 7-phosphate  (intracellular)
   Genes: MetaCyc_GJNI_2870_MONOMER

798. MNXR24544_i, EC 2.3.1.-
   a (R)-3-hydroxylignoceroyl-[acp] <=> a trans-tetracos-2-enoyl-[acp] + H2O  (intracellular)

799. MNXR24494_i, EC 2.3.1.-
   a (R)-3-hydroxyarachidoyl-[acp] <=> a trans-eicos-2-enoyl-[acp] + H2O  (intracellular)

800. MNXR38077_i, EC 2.7.1.101
   H(+) + ADP + D-tagatofuranose 6-phosphate(2-) <=> ATP + keto-D-tagatose  (intracellular)
   Genes: MetaCyc_GJNI_841_MONOMER

801. MNXR24139_i, EC 3.2.2.23
   an AP(apurinic or apyrimidinic) site created by glycosylic bond cleavage <=> a damaged DNA (purine or pyrimidine)  (intracellular)
   Genes: MetaCyc_GJNI_535_MONOMER

802. MNXR62606_i, EC 3.1.1.29
   H2O + Asn-tRNA(Asn) <=> 2 H(+) + L-asparagine zwitterion + tRNA(Asn)  (intracellular)
   Genes: MetaCyc_GJNI_528_MONOMER

803. MNXR19964_i, EC 3.5.1.98
   N(6)-acetyl-L-lysine zwitterion + a deacetylated histone <=> an acetylated histone  (intracellular)
   Genes: MetaCyc_GJNI_110_MONOMER or MetaCyc_GJNI_1430_MONOMER or MetaCyc_GJNI_2569_MONOMER

804. MNXR26369_i, EC 6.3.2.10
   H(+) + UDP-N-acetylmuramoyl-L-alanyl-gamma-D-glutamyl-L-lysyl-D-alanyl-D-alanine(3-) + ADP + phosphate <=> ATP + D-alanyl-D-alanine + UDP-N-acetylmuramoyl-L-alanyl-D-gamma-glutamyl-L-lysine(3-)  (intracellular)
   Genes: MetaCyc_GJNI_3109_MONOMER

805. MNXR9339_i, EC 3.1.3.73
   H2O + adenosylcobalamin 5'-phosphate <=> adenosylcobalamin + phosphate  (intracellular)

806. MNXR20632_i, EC 2.7.11.5
   a phosphorylated isocitrate dehydrogenase + ADP <=> an isocitrate dehydrogenase + ATP  (intracellular)
   Genes: MetaCyc_GJNI_380_MONOMER

807. MNXR37344_i, EC 3.1.3.25
   H2O + myo-inositol monophosphate <=> myo-inositol + phosphate  (intracellular)
   Genes: MetaCyc_GJNI_2302_MONOMER

808. MNXR58022_i, EC 3.1.3.25
   H2O + 1D-myo-inositol 6-phosphate(2-) <=> myo-inositol + phosphate  (intracellular)

809. MNXR62244_i, EC 3.1.3.25
   myo-inositol + phosphate <=> 1D-myo-inositol (5)-monophosphate + H2O  (intracellular)

810. MNXR63326_i
   H2O + 1D-myo-inositol (2) monophosphate <=> myo-inositol + phosphate  (intracellular)

811. MNXR49336_i, EC 5.2.1.8
   peptidylproline (ω = 180) <=> peptidylproline (ω = 0)  (intracellular)
   Genes: MetaCyc_GJNI_4718_MONOMER or MetaCyc_GJNI_4951_MONOMER or MetaCyc_GJNI_672_MONOMER or MetaCyc_GJNI_1448_MONOMER or MetaCyc_GJNI_2306_MONOMER or MetaCyc_GJNI_5397_MONOMER or MetaCyc_GJNI_2297_MONOMER or MetaCyc_GJNI_2298_MONOMER

812. MNXR61477_i, EC 3.8.1.10, 3.8.1.2
   H2O + an (S)-2-haloacid <=> (R)-2-hydroxyacid + halide  (intracellular)
   Genes: MetaCyc_GJNI_5841_MONOMER or MetaCyc_GJNI_205_MONOMER or MetaCyc_GJNI_2509_MONOMER

813. MNXR24435_i, EC 3.1.3.12
   trehalose-cis-keto-mono-mycolate + phosphate <=> 6-O-cis-keto-mycolyl-trehalose-6-phosphate + H2O  (intracellular)
   Genes: MetaCyc_GJNI_2467_MONOMER

814. MNXR24432_i, EC 3.1.3.12
   alpha,alpha'-trehalose 6-mycolate + phosphate <=> 6-O-mycolyl-trehalose-6-phosphate + H2O  (intracellular)
   Genes: MetaCyc_GJNI_2467_MONOMER

815. MNXR24436_i, EC 3.1.3.12
   trehalose-trans-keto-mono-mycolate + phosphate <=> 6-O-trans-keto-mycolyl-trehalose-6-phosphate + H2O  (intracellular)
   Genes: MetaCyc_GJNI_2467_MONOMER

816. MNXR55552_i, EC 2.7.6.5
   H(+) + guanosine 3',5'-bis(diphosphate) + AMP <=> ATP + GDP(2-)  (intracellular)
   Genes: MetaCyc_GJNI_1988_MONOMER

817. MNXR63988_i, EC 1.17.4.-
   H2O + dGDP + an oxidized NrdH glutaredoxin-like protein <=> GDP(2-) + a reduced NrdH glutaredoxin-like protein  (intracellular)

818. MNXR63987_i, EC 1.17.4.-
   H2O + dADP + an oxidized NrdH glutaredoxin-like protein <=> ADP + a reduced NrdH glutaredoxin-like protein  (intracellular)

819. MNXR62119_i, EC 1.17.4.-
   CDP + an oxidized NrdH glutaredoxin-like protein <=> H2O + dCDP + a reduced NrdH glutaredoxin-like protein  (intracellular)

820. MNXR63986_i, EC 1.17.4.-
   UDP + a reduced NrdH glutaredoxin-like protein <=> H2O + dUDP + an oxidized NrdH glutaredoxin-like protein  (intracellular)

821. MNXR24433_i, EC 3.1.3.12
   trehalose-cis-methoxy-mono-mycolate + phosphate <=> 6-O-cis-methoxy-mycolyl-trehalose-6-phosphate + H2O  (intracellular)
   Genes: MetaCyc_GJNI_2467_MONOMER

822. MNXR24434_i, EC 3.1.3.12
   trehalose-trans-methoxy-mono-mycolate + phosphate <=> 6-O-trans-methoxy-mycolyl-trehalose-6-phosphate + H2O  (intracellular)
   Genes: MetaCyc_GJNI_2467_MONOMER

823. MNXR2316_i, EC 6.3.3.2
   (6R)-5,10-methenyltetrahydrofolate + ADP + phosphate <=> (6S)-5-formyltetrahydrofolate(2-) + ATP  (intracellular)
   Genes: MetaCyc_GJNI_268_MONOMER

824. MNXR10776_i, EC 3.1.1.13, 3.1.1.2, 3.1.1.3
   H(+) + butyrate + 1,2-dibutyrin <=> tributyrin + H2O  (intracellular)
   Genes: MetaCyc_GJNI_5313_MONOMER or MetaCyc_GJNI_5904_MONOMER

825. (2S)-2-Methylacyl-CoA 2-epimerase, EC 5.1.99.4
   (2R)-2-methylacyl-CoA <=> (2S)-2-methylacyl-CoA  (intracellular)
   Genes: MetaCyc_GJNI_64_MONOMER

826. MNXR62646_i, EC 3.2.1.-
   2-ammonio-2-deoxy-D-glucopyranose 6-phosphate(1-) + 2-ammonio-2-deoxy-D-glucopyranose <=> β-D-glucosaminyl-(1->4)-β-D-glucosamine-6-phosphate + H2O  (intracellular)
   Genes: MetaCyc_GJNI_508_MONOMER

827. MNXR19906_i, EC 3.4.21.88
   cleaved repressor LexA <=> repressor LexA  (intracellular)
   Genes: MetaCyc_GJNI_1876_MONOMER

828. MNXR5372_i, EC 2.7.1.17
   H(+) + D-xylulose 5-phosphate(2-) + ADP <=> ATP + D-xylulose  (intracellular)
   Genes: MetaCyc_GJNI_852_MONOMER

829. MNXR61929_i, EC 4.1.99.3
   cyclobutadipyrimidine <=> DNA-Adjacent-Pyrimidines  (intracellular)
   Genes: MetaCyc_GJNI_2405_MONOMER

830. MNXR21029_i, EC 4.1.99.13
   (6-4) photoproduct (in DNA) <=> DNA-Adjacent-Pyrimidines  (intracellular)
   Genes: MetaCyc_GJNI_2405_MONOMER

831. MNXR62102_i, EC 2.5.1.17
   ATP + cob(I)yrinate a,c-diamide <=> adenosylcob(III)yrinate a,c-diamide + triphosphate(4-)  (intracellular)
   Genes: MetaCyc_GJNI_1808_MONOMER

832. MNXR19655_i, EC 3.1.22.4
   DNA combined with exogenous DNA to form a recombinational junction <=> resolution of recombinational junction formation of two intact strands  (intracellular)
   Genes: MetaCyc_GJNI_2973_MONOMER or MetaCyc_GJNI_2975_MONOMER

833. MNXR9190_i, EC 5.4.99.25
   a tRNA pseudouridine55 <=> a tRNA uridine55  (intracellular)
   Genes: MetaCyc_GJNI_2208_MONOMER

834. MNXR21524_i, EC 3.2.1.22
   stachyose + H2O <=> alpha-D-galactose + raffinose  (intracellular)
   Genes: MetaCyc_GJNI_5660_MONOMER

835. MNXR20123_i, EC 3.2.1.22
   H2O + beta-melibiose <=> beta-D-glucose + alpha-D-galactose  (intracellular)
   Genes: MetaCyc_GJNI_5660_MONOMER

836. MNXR63188_i, EC 2.4.1.99
   beta-D-glucose + 1(F)-beta-D-fructosylsucrose <=> sucrose  (intracellular)

837. MNXR63190_i, EC 2.4.1.-
   sucrose + 1(F)-beta-D-fructosylsucrose <=> sucrose + 6G-kestotriose  (intracellular)

838. MNXR63189_i, EC 2.4.1.100
   2 1(F)-beta-D-fructosylsucrose <=> sucrose + 1,1-kestotetraose  (intracellular)

839. MNXR6513_i, EC 3.2.1.-, 3.2.1.22
   H2O + raffinose <=> sucrose + alpha-D-galactose  (intracellular)
   Genes: MetaCyc_GJNI_5660_MONOMER

840. MNXR8754_i, EC 5.1.3.3, 5.1.3.-
   beta-D-galactose <=> alpha-D-galactose  (intracellular)
   Genes: MetaCyc_GJNI_5646_MONOMER

841. MNXR20373_i, EC 2.7.1.6
   H(+) + alpha-D-galactose 1-phosphate(2-) + ADP <=> ATP + alpha-D-galactose  (intracellular)

842. MNXR63685_i, EC 2.4.1.10
   sucrose + 6-kestotriose <=> 6,6-kestotetraose + beta-D-glucose  (intracellular)
   Genes: MetaCyc_GJNI_4093_MONOMER

843. MNXR63103_i, EC 3.2.1.21
   H2O + linustatin <=> beta-D-glucose + linamarin  (intracellular)
   Genes: MetaCyc_GJNI_5226_MONOMER

844. MNXR63102_i, EC 3.2.1.21
   H2O + (R)-4-hydroxymandelonitrile beta-D-glucoside <=> beta-D-glucose + hydrogen cyanide + 4-hydroxybenzaldehyde  (intracellular)
   Genes: MetaCyc_GJNI_5226_MONOMER

845. cellobiose glucohydrolase, EC 3.2.1.108, 3.2.1.21, 3.2.1.74
   2 beta-D-glucose <=> beta-cellobiose + H2O  (intracellular)
   Genes: MetaCyc_GJNI_5226_MONOMER

846. MNXR49061_i, EC 3.2.1.21
   beta-D-glucose + a non glucosylated glucose acceptor <=> beta-D-glucoside + H2O  (intracellular)
   Genes: MetaCyc_GJNI_5226_MONOMER

847. MNXR23025_i, EC 3.2.1.21
   H2O + cis-beta-D-glucosyl-2-hydroxycinnamate <=> beta-D-glucose + cis-2-coumarate  (intracellular)
   Genes: MetaCyc_GJNI_5226_MONOMER

848. MNXR63104_i, EC 3.2.1.21
   H2O + neolinustatin <=> beta-D-glucose + lotaustralin  (intracellular)
   Genes: MetaCyc_GJNI_5226_MONOMER

849. MNXR63192_i, EC 2.4.1.10
   beta-D-glucose + 1,6-kestotetraose <=> sucrose + 1(F)-beta-D-fructosylsucrose  (intracellular)
   Genes: MetaCyc_GJNI_4093_MONOMER

850. MNXR37171_i, EC 2.4.1.10
   beta-D-glucose + fructan <=> fructan + sucrose  (intracellular)
   Genes: MetaCyc_GJNI_4093_MONOMER

851. MNXR63191_i, EC 2.4.1.10
   beta-D-glucose + 6-kestotriose <=> 2 sucrose  (intracellular)
   Genes: MetaCyc_GJNI_4093_MONOMER

852. MNXR20666_i, EC 3.1.3.48
   H2O + a protein-L-tyrosine phosphate <=> a [protein]-L-tyrosine + phosphate  (intracellular)
   Genes: MetaCyc_GJNI_2854_MONOMER

853. MNXR19561_i, EC 2.7.10.1, 2.7.10.2
   H(+) + ADP + a protein-L-tyrosine phosphate <=> ATP + a [protein]-L-tyrosine  (intracellular)
   Genes: MetaCyc_GJNI_2853_MONOMER

854. MNXR48354_i, EC 5.4.99.12
   a tRNA pseudouridine38-40 <=> a tRNA uridine38-40  (intracellular)
   Genes: MetaCyc_GJNI_5271_MONOMER

855. MNXR22021_i, EC 3.1.1.1
   H2O + salicyl-6-hydroxy-2-cyclohexene-on-oyl <=> H(+) + salicyl alcohol + 6-hydroxy-2-cyclohexen-one-carboxylate  (intracellular)
   Genes: MetaCyc_GJNI_3826_MONOMER or MetaCyc_GJNI_1801_MONOMER

856. MNXR22022_i, EC 3.1.1.1
   H2O + benzyl-6-hydroxy-2-cyclohexene-on-oyl <=> H(+) + benzyl alcohol + 6-hydroxy-2-cyclohexen-one-carboxylate  (intracellular)
   Genes: MetaCyc_GJNI_3826_MONOMER or MetaCyc_GJNI_1801_MONOMER

857. MNXR63873_i, EC 2.7.7.-
   single-stranded DNA <=> a short RNA Segment  (intracellular)
   Genes: MetaCyc_GJNI_5329_MONOMER

858. MNXR24194_i, EC 5.99.1.-
   a DNA segment <=> a DNA segment in reverse orientation  (intracellular)
   Genes: MetaCyc_GJNI_790_MONOMER or MetaCyc_GJNI_962_MONOMER or MetaCyc_GJNI_1732_MONOMER

859. beta-Lactamhydrolase, EC 3.5.2.6
   beta-lactam + H2O <=> a substituted β-amino acid  (intracellular)
   Genes: MetaCyc_GJNI_5573_MONOMER or MetaCyc_GJNI_4502_MONOMER

860. MNXR56429_i, EC 3.1.3.3
   H(+) + serine zwitterion + phosphate <=> H(+) + O-phosphonatooxyserine(2-) + H2O  (intracellular)
   Genes: MetaCyc_GJNI_1581_MONOMER

861. MNXR61838_i, EC 5.99.1.3
   ATP + double-stranded DNA <=> a negatively supercoiled DNA + ADP + phosphate  (intracellular)
   Genes: MetaCyc_GJNI_73_MONOMER or MetaCyc_GJNI_2586_MONOMER

862. MNXR20040_i, EC 5.99.1.2
   a negatively supercoiled DNA <=> a relaxed DNA  (intracellular)
   Genes: MetaCyc_GJNI_1088_MONOMER or MetaCyc_GJNI_1089_MONOMER or MetaCyc_GJNI_122_MONOMER

863. MNXR63918_i, EC 3.1.2.-
   H2O + 3-trans,5-cis-tetradecadienoyl-CoA <=> H(+) + CoA + 3-trans,5-cis-tetradecadienoate  (intracellular)
   Genes: MetaCyc_GJNI_1449_MONOMER

864. MNXR62226_i, EC 4.1.2.25
   glycolaldehyde + 2-amino-6-(hydroxymethyl)-7,8-dihydropteridin-4-ol <=> 7,8-dihydromonapterin  (intracellular)
   Genes: MetaCyc_GJNI_4932_MONOMER

865. MNXR24138_i, EC 4.2.99.18
   a DNA containing a apyrimidinic site <=> a damaged DNA pyrimidine  (intracellular)
   Genes: MetaCyc_GJNI_197_MONOMER or MetaCyc_GJNI_1120_MONOMER

866. MNXR20028_i, EC 4.2.99.18
   a 3'-terminal unsaturated sugar + a 5'-phosphopolynucleotide <=> a DNA containing abasic site  (intracellular)
   Genes: MetaCyc_GJNI_197_MONOMER or MetaCyc_GJNI_1120_MONOMER

867. MNXR24216_i, EC 3.2.2.20
   3-methyladenine + a DNA containing a purinic site <=> a DNA with alkylated adenine + H2O  (intracellular)
   Genes: MetaCyc_GJNI_3415_MONOMER

868. MNXR24096_i, EC 1.14.13.105
   H(+) + 3-isopropenyl-6-oxoheptanoate <=> 7-hydroxy-4-isopropenyl-7-methyloxepan-2-one  (intracellular)

869. MNXR20792_i
   (S)-4,5-dihydroxypentane-2,3-dione <=> (2S,4S)-2-methyl-2,4-dihydroxydihydrofuran-3-one  (intracellular)

870. MNXR20794_i
   H2O + (2S,4S)-2-methyl-2,4-dihydroxydihydrofuran-3-one <=> (2S,4S)-2-methyl-2,3,3,4-tetrahydroxytetrahydrofuran  (intracellular)

871. MNXR63871_i
   ADP + single-stranded DNA + phosphate <=> a supercoiled duplex DNA + ATP  (intracellular)
   Genes: MetaCyc_GJNI_776_MONOMER or MetaCyc_GJNI_778_MONOMER or MetaCyc_GJNI_1500_MONOMER or MetaCyc_GJNI_2021_MONOMER or MetaCyc_GJNI_2624_MONOMER or MetaCyc_GJNI_2943_MONOMER or MetaCyc_GJNI_3305_MONOMER

872. BIOMASS_REACTION
   glycine + L-tyrosine zwitterion + L-aspartate(1-) + L-lysinium(1+) + L-threonine zwitterion + L-isoleucine zwitterion + L-leucine zwitterion + L-valine zwitterion + L-argininium(1+) + L-asparagine zwitterion + glutamate(1-) + L-glutamine zwitterion + L-proline + L-histidine zwitterion + L-alanine zwitterion + L-serine + L-cysteine zwitterion + L-methionine zwitterion + L-phenylalanine + L-tryptophan zwitterion + AMP + GMP(3-) + CMP + UMP(2-) + dAMP + dGMP(2-) + dCMP(2-) + dTMP + glycogen + ATP => ADP + phosphate + biomass  (biomass)

873. MNXR62024_i, EC 1.3.8.-
   H(+) + isobutyryl-CoA + FAD <=> H(+) + FADH2 + methylacrylyl-CoA  (intracellular)
   Genes: MetaCyc_GJNI_4167_MONOMER

874. MNXR20651_i, EC 2.7.4.1
   ATP + long chain polyphosphate <=> long chain polyphosphate + ADP  (intracellular)
   Genes: MetaCyc_GJNI_1396_MONOMER

875. MNXR20341_i, EC 3.6.1.11
   H2O + long chain polyphosphate <=> long chain polyphosphate + phosphate  (intracellular)
   Genes: MetaCyc_GJNI_1397_MONOMER

876. MNXR63848_i, EC 3.2.1.26
   H2O + beta-D-fructofuranoside <=> beta-D-fructofuranose + beta-D-fructofuranoside  (intracellular)
   Genes: MetaCyc_GJNI_1736_MONOMER

877. MNXR19759_i, EC 3.2.1.26
   beta-D-fructofuranose + beta-D-glucose 6-phosphate(2-) <=> sucrose 6(F)-phosphate(2-) + H2O  (intracellular)
   Genes: MetaCyc_GJNI_1736_MONOMER